One subsystem of iIS312_Epimastigote (SBRG/bigg_models_data), a genome-scale metabolic model of an organism or community that the file does not name: 34 reactions.

1. choline transport in/out via proton symport
   Choline [extracellular_space] + H+ [extraorganism] <-> Choline [cytosol] + H+ [cytosol]

2. L-arginine transport in via proton symport
   L Arginine [extracellular_space] + H+ [extraorganism] <-> L Arginine [cytosol] + H+ [cytosol]

3. L-histidine transport in via proton symport
   H+ [extraorganism] + L Histidine [extracellular_space] <-> H+ [cytosol] + L Histidine [cytosol]

4. L-isoeucine transport in/out via proton symport
   H+ [extraorganism] + L Isoleucine [extracellular_space] <-> H+ [cytosol] + L Isoleucine [cytosol]

5. L-leucine transport in/out via proton symport
   H+ [extraorganism] + L Leucine [extracellular_space] <-> H+ [cytosol] + L Leucine [cytosol]

6. L-lysine transport in/out via proton symport
   H+ [extraorganism] + L Lysine [extracellular_space] <-> H+ [cytosol] + L Lysine [cytosol]

7. L-phenylalanine transport in/out via proton symport
   H+ [extraorganism] + L Phenylalanine [extracellular_space] <-> H+ [cytosol] + L Phenylalanine [cytosol]

8. D-alanine transport in/out via proton symport
   D Alanine [extracellular_space] + H+ [extraorganism] <-> D Alanine [cytosol] + H+ [cytosol]

9. L-alanine transport in/out via proton symport
   ala DASH L e [extraorganism] + H+ [extraorganism] <-> ala DASH L c [cytosol] + H+ [cytosol]

10. ergosterol reversible transport
   Ergosterol [extracellular_space] <-> Ergosterol [cytosol]

11. guanine transport in via proton symport
   Guanine [extracellular_space] + H+ [extraorganism] -> Guanine [cytosol] + H+ [cytosol]

12. L-serine transport in/out via proton symport
   H+ [extraorganism] + L Serine [extracellular_space] <-> H+ [cytosol] + L Serine [cytosol]

13. uracil transport in via proton symport
   H+ [extraorganism] + Uracil [extracellular_space] -> H+ [cytosol] + Uracil [cytosol]

14. L-methionine transport in/out via proton symport
   H+ [extraorganism] + L Methionine [extracellular_space] <-> H+ [cytosol] + L Methionine [cytosol]

15. L-proline transport in/out via proton symport
   H+ [extraorganism] + pro DASH L e [extraorganism] <-> H+ [cytosol] + pro DASH L c [cytosol]

16. L-threonine transport in/out via proton symporter
   H+ [extraorganism] + thr DASH L e [extraorganism] <-> H+ [cytosol] + thr DASH L c [cytosol]

17. L-glutamine transport in via proton symport
   L Glutamine [extracellular_space] + H+ [extraorganism] <-> L Glutamine [cytosol] + H+ [cytosol]

18. L-glutamate transport in/out via proton symporter
   glu DASH L e [extraorganism] + H+ [extraorganism] <-> glu DASH L c [cytosol] + H+ [cytosol]

19. glycine transport in/out via proton symport
   Glycine [extraorganism] + H+ [extraorganism] <-> Glycine [cytosol] + H+ [cytosol]

20. L-valine transport in/out via proton symport
   H+ [extraorganism] + L Valine [extracellular_space] <-> H+ [cytosol] + L Valine [cytosol]

21. L-asparagine transport in/out via proton symport
   L Asparagine [extracellular_space] + H+ [extraorganism] <-> L Asparagine [cytosol] + H+ [cytosol]

22. L-aspartate transport in via proton symport
   asp DASH L e [extraorganism] + H+ [extraorganism] <-> asp DASH L c [cytosol] + H+ [cytosol]

23. L-cysteine transport in via proton symport
   L Cysteine [extracellular_space] + H+ [extraorganism] <-> L Cysteine [cytosol] + H+ [cytosol]

24. citrate transport in/out via proton symport
   Citrate [extracellular_space] + H+ [extraorganism] <-> Citrate [cytosol] + H+ [cytosol]

25. acetate transport in/out via proton symport
   Acetate [extraorganism] + H+ [extraorganism] <-> Acetate [cytosol] + H+ [cytosol]

26. gthrd transport
   Reduced glutathione [extracellular_space] <-> Reduced glutathione [cytosol]

27. Hydrogen sulfide transport
   Hydrogen sulfide [extracellular_space] <-> Hydrogen sulfide [cytosol]

28. Nicotinic acid uptake
   Nicotinate [extracellular_space] <-> Nicotinate [cytosol]

29. inositol transport in via proton symport
   H+ [extraorganism] + myo Inositol [extracellular_space] <-> H+ [cytosol] + myo Inositol [cytosol]

30. ncam transport
   Nicotinamide [extracellular_space] <-> Nicotinamide [cytosol]

31. nh3 transport, extracellular
   Ammonia [cytosol] <-> Ammonia [extracellular_space]

32. Deoxyribose transport via ABC system
   ATP C10H12N5O13P3 [cytosol] + Deoxyribose [extracellular_space] + H2O [cytosol] -> ADP C10H12N5O10P2 [cytosol] + Deoxyribose [cytosol] + H+ [cytosol] + Phosphate [cytosol]

33. thymine reversible transport via proton antiport
   H+ [extraorganism] + Thymine [cytosol] <-> H+ [cytosol] + Thymine [extracellular_space]

34. hypoxanthine transport in via proton symport
   H+ [extraorganism] + Hypoxanthine [extracellular_space] -> H+ [cytosol] + Hypoxanthine [cytosol]

Subsystem: *Transport, Extracellular